One subsystem of 820.5511 (emmamglass/PATHGENN), a genome-scale metabolic model of Bacteroides uniformis: 17 reactions and 22 genes.
The model file names no subsystems; reactions are grouped by the subsystem or pathway that their identifiers have in BiGG, VMH, KEGG or MetaCyc, so a group may be only a fragment of its pathway.
Identifiers like aap:NT05HA_0092 are KEGG genes, often of other species, which seem to stand in for this genome's matching genes.

- SHCHC -> Succinylbenzoate + H2O in the cytosol. (1R,6R)-6-hydroxy-2-succinylcyclohexa-2,4-diene-1-carboxylate hydrolyase (2-succinylbenzoate-forming) (EC 4.2.1.113), encoded by aap:NT05HA_0092.
- L-Tyrosine + 2-Oxoglutarate <-> p-hydroxyphenylpyruvate + L-Glutamate in the cytosol. Tyrosine Transaminase (EC 2.6.1.1, 2.6.1.5, 2.6.1.57), encoded by bun:Bun01g_33850 or pfm:Pyrfu_0606 or bhl:Bache_2087 or bun:Bun01g_09770 or bun:Bun01g_02040.
- 4-Hydroxybenzoyl-CoA + H2O -> 4-Hydroxybenzoate + CoA + H+ in the cytosol. 4-Hydroxybenzoyl-CoA hydrolase (EC 3.1.2.23), encoded by maq:Maqu_1703 or xdo:XDD1_0581.
- 2-Octaprenyl-3-methyl-5-hydroxy-6-methoxy-1,4-benzoquinone + S-Adenosyl-L-methionine <-> Ubiquinone-8 + S-Adenosyl-homocysteine + 3 H+ in the cytosol. R05614 (EC 2.1.1.64), encoded by bsa:Bacsa_2126 or lbi:LEPBI_I0584 or cvo:CVOL_0041.
- 2-Octaprenyl-6-hydroxyphenol + S-Adenosyl-L-methionine <-> 2-Octaprenyl-6-methoxyphenol + S-Adenosyl-homocysteine + H+ in the cytosol. S-Adenosyl-L-Methionine:3-(All-Trans-Octaprenyl)Benzene-1,2-Diol 2-O-Methyltransferase (EC 2.1.1.222), encoded by bsa:Bacsa_2126 or lbi:LEPBI_I0584 or cvo:CVOL_0041.
- 3-Polyprenylcatechol + S-Adenosyl-L-methionine <-> 2-Polyprenyl-6-methoxyphenol + S-Adenosyl-homocysteine + H+ in the cytosol. S-Adenosyl-L-Methionine:3-Polyprenylcatechol 1-O-Methyltransferase; (EC 2.1.1.-, 2.1.1.222), encoded by bsa:Bacsa_2126 or lbi:LEPBI_I0584 or cvo:CVOL_0041.
- 2-Polyprenyl-3-methyl-5-hydroxy-6-methoxy-1,4-benzoquinone + S-Adenosyl-L-methionine <-> S-Adenosyl-homocysteine + Q in the cytosol. R08781 (EC 2.1.1.114, 2.1.1.64), encoded by bsa:Bacsa_2126 or lbi:LEPBI_I0584 or cvo:CVOL_0041.
- 2-Polyprenyl-6-methoxy-1,4-benzoquinone + S-Adenosyl-L-methionine <-> 2-Polyprenyl-3-methyl-6-methoxy-1,4-benzoquinone + S-Adenosyl-homocysteine + H+ in the cytosol. R08774 (EC 2.1.1.201), encoded by psez:HME7025_02023 or bun:Bun01g_16730 or tmm:Tmari_1396.
- S-Adenosyl-L-methionine + 2dmmq7 <-> S-Adenosyl-homocysteine + H+ + mql7 in the cytosol. S-Adenosyl-L-Methione:Demethylmenaquinone Methyltransferase (EC 2.1.1.163), encoded by psez:HME7025_02023 or bun:Bun01g_16730 or tmm:Tmari_1396.
- Demethylmenaquinol + S-Adenosyl-L-methionine <-> S-Adenosyl-homocysteine + H+ + Menaquinol in the cytosol. S-adenosyl-L-methione:demethylmenaquinol methyltransferase (EC 2.1.1.163), encoded by psez:HME7025_02023 or bun:Bun01g_16730 or tmm:Tmari_1396.
- mql7 + NADH + H+ <-> Menaquinol + NAD in the cytosol. Nadh:Menaquinone Oxidoreductase (EC 1.6.5.2), encoded by bbp:BBPR_1114 or mmyr:MXMO3_00343 or dat:HRM2_16600.
- 2-Octaprenyl-6-methoxy-1,4-benzoquinone + S-Adenosyl-L-methionine -> 2-Octaprenyl-3-methyl-6-methoxy-1,4-benzoquinone + S-Adenosyl-homocysteine + H+ in the cytosol. rxn03397_c (EC 2.1.1.201), encoded by psez:HME7025_02023 or bun:Bun01g_16730 or tmm:Tmari_1396.
- Isochorismate + 2-Oxoglutarate + H+ -> 2-Succinyl-5-enolpyruvyl-6-hydroxy-3-cyclohexene-1-carboxylate + CO2 in the cytosol. Sephchc Synthase (EC 2.2.1.9), encoded by tpi:TREPR_2540.
- 1,4-Dihydroxy-2-naphthoyl-CoA + H2O -> CoA + H+ + 1-4-Dihydroxy-2-naphthoate in the cytosol. 1,4-dihydroxy-2-naphthoyl-CoA hydrolase (EC 3.1.2.28), encoded by pet:PEIBARAKI_6760.
- 1-4-Dihydroxy-2-naphthoate + Phytyl diphosphate -> Demethylphylloquinone + CO2 + PPi + 2 H+ in the cytosol. rxn04673 (EC 2.5.1.-), encoded by bun:Bun01g_37290 or bis:DXK01_009935.
- S-Adenosyl-L-methionine + Demethylphylloquinone -> Vitamin K1 + S-Adenosyl-homocysteine + H+ in the cytosol. rxn04674 (EC 2.1.1.163), encoded by psez:HME7025_02023 or bun:Bun01g_16730 or tmm:Tmari_1396.
- Chorismate -> Pyruvate + 4-Hydroxybenzoate in the cytosol. chorismate pyruvate-lyase (4-hydroxybenzoate-forming) (EC 4.1.3.40), encoded by tmb:Thimo_0664.

Subsystem: Ubiquinone and other terpenoid-quinone biosynthesis